AGORA2 Enterococcus faecalis ERV68: Tryptophan metabolism
Organism: Enterococcus faecalis ERV68
6 reactions and 5 genes.

1. 3-Hydroxykynurenamine Decarboxy-Lyase (3HXKYNDCL), EC 1.1.1.59
   3-hydroxy-L-kynurenine + H+ → 3-Hydroxykynurenamine + CO2  (cytosol)
   Genes: WP_002355939.1

2. Acetyl Coenzyme A C-Acetyltransferase (ACACT1r), EC 2.3.1.9
   2 Acetyl-CoA ⇌ Acetoacetyl-CoA + CoA  (cytosol)

3. 5-(2-Formylethyl)-4,6-dihydroxypicolinate: NADP+ Oxidoreductase (FEDHPNTOR)
   5-(beta-Formylethyl)-4,6-dihydroxypicolinate + H2O + NADP+ ⇌ 5-(beta-Carboxyethyl)-4,6-dihydroxypicolinate + 2 H+ + NADPH  (cytosol)
   Genes: WP_002382160.1 or HMPREF1338_RS16315

4. 5-(2-Formylethyl)-4,6-dihydroxypicolinate: NAD+ Oxidoreductase (FEDHPOR)
   5-(beta-Formylethyl)-4,6-dihydroxypicolinate + H2O + NAD+ ⇌ 5-(beta-Carboxyethyl)-4,6-dihydroxypicolinate + 2 H+ + NADH  (cytosol)
   Genes: HMPREF1338_RS16315 or WP_002382160.1

5. 3-Hydroxyanthranilate carboxylyase (HACL)
   3-hydroxyanthranilate ⇌ 2-Aminophenol + CO2  (cytosol)
   Genes: WP_002355939.1

6. Catalase (HMR_4227), EC 1.11.1.6
   2 3-hydroxyanthranilate + 4 O2 → Cinnavalininate + 2 Hydrogen peroxide + 4 H+ + 2 superoxide  (cytosol)
   Genes: HMPREF1338_RS10510 or WP_002379460.1

Genes: WP_002355939.1, WP_002382160.1, HMPREF1338_RS16315, HMPREF1338_RS10510, WP_002379460.1